# Novobiocin biosynthesis - Rhodopseudomonas palustris HaA2
KEGG pathway rpb00401
Organism: Rhodopseudomonas palustris HaA2 (Prokaryotes > Bacteria > Alphaproteobacteria > Rhodopseudomonas)
The steps and any description are KEGG's general ones. This genome's genes are matched to them by orthology.
Class: Metabolism > Biosynthesis of other secondary metabolites

## Reactions
  L-Tyrosine <=> 3-(4-Hydroxyphenyl)pyruvate. L-Tyrosine + 2-Oxoglutarate <=> 3-(4-Hydroxyphenyl)pyruvate + L-Glutamate (R00734, EC 2.6.1.1, 2.6.1.9). Catalysed by aspartate aminotransferase: RPB_1297; histidinol-phosphate aminotransferase: RPB_4254.
  Prephenate => 3-(4-Hydroxyphenyl)pyruvate. Prephenate + NAD+ <=> 3-(4-Hydroxyphenyl)pyruvate + CO2 + NADH + H+ (R01728, EC 1.3.1.12). Catalysed by cyclohexadieny/prephenate dehydrogenase: RPB_4255.
